No description (dengxiao01/model_contorl): Cell Envelope Biosynthesis
Organism: Vibrio cholerae O1 biovar El Tor str. N16961
10 reactions and 9 genes.
The model file names no subsystems; reactions are grouped by the subsystem or pathway that their identifiers have in BiGG, VMH, KEGG or MetaCyc, so a group may be only a fragment of its pathway.

1. mnxr100288, EC 5.1.1.3
   D-glutamate ⇌ L-glutamate  (generic compartment 1)
   Genes: murI;VC_0158

2. mnxr144996, EC 2.6.1.16
   alpha-D-glucosamine 6-phosphate + L-glutamate ⇌ beta-D-fructose 6-phosphate + L-glutamine  (generic compartment 1)
   Genes: glmS;VC_0487

3. mnxr152000, EC 6.3.2.8
   L-alanine + UDP-N-acetyl-alpha-D-muramate + ATP ⇌ H(+) + ADP + UDP-N-acetyl-alpha-D-muramoyl-L-alanine + phosphate  (generic compartment 1)
   Genes: murC;VC_2400

4. mnxr152004, EC 1.1.1.158, 1.3.1.98
   UDP-N-acetyl-alpha-D-muramate + NADP(+) ⇌ H(+) + UDP-N-acetyl-3-O-(1-carboxyvinyl)-alpha-D-glucosamine + NADPH  (generic compartment 1)
   Genes: murB;VC_0318

5. mnxr146653, EC 2.5.1.7
   UDP-N-acetyl-alpha-D-glucosamine + phosphoenolpyruvate ⇌ UDP-N-acetyl-3-O-(1-carboxyvinyl)-alpha-D-glucosamine + phosphate  (generic compartment 1)
   Genes: murA;VC_2514

6. mnxr188639, EC 5.4.2.10
   alpha-D-glucosamine 6-phosphate ⇌ alpha-D-glucosamine 1-phosphate  (generic compartment 1)
   Genes: glmM;VC_0639

7. mnxr109490, EC 2.3.1.157, 2.3.1.4
   acetyl-CoA + alpha-D-glucosamine 1-phosphate ⇌ N-acetyl-alpha-D-glucosamine 1-phosphate + H(+) + CoA  (generic compartment 1)
   Genes: glmU;VC_2762

8. mnxr106519, EC 2.7.7.23
   UTP + N-acetyl-alpha-D-glucosamine 1-phosphate + H(+) ⇌ UDP-N-acetyl-alpha-D-glucosamine + diphosphate  (generic compartment 1)
   Genes: glmU;VC_2762

9. mnxr189638, EC 4.2.1.47
   GDP-4-dehydro-alpha-D-rhamnose + H2O ⇌ GDP-alpha-D-mannose  (generic compartment 1)
   Genes: gmd;rfbD;VC_0243

10. mnxr190644, EC 6.3.2.4
   D-alanyl-D-alanine + H(+) + ADP + phosphate ⇌ 2 D-alanine + ATP  (generic compartment 1)
   Genes: ddl;VC_A0572

Genes: murI;VC_0158, glmU;VC_2762, glmS;VC_0487, murA;VC_2514, murC;VC_2400, murB;VC_0318, glmM;VC_0639, gmd;rfbD;VC_0243, ddl;VC_A0572